Cardiolipin Biosynthesis CL(i-12:0/i-24:0/i-14:0/a-21:0) (SMP0054762, PW055670)

Organism: Homo sapiens
Category: Disease

Summary:
Cardiolipin (CL) is an important component of the inner mitochondrial membrane where it constitutes about 20% of the total lipid composition. It is essential for the optimal function of numerous enzymes that are involved in mitochondrial energy metabolism. (Wikipedia) Cardiolipin biosynthesis occurs mainly in the mitochondria, but there also exists an alternative synthesis route for CDP-diacylglycerol that takes place in the endoplasmic reticulum. This second route may supplement this pathway. All membrane-localized enzymes are coloured dark green in the image. First, dihydroxyacetone phosphate (or glycerone phosphate) from glycolysis is used by the cytosolic enzyme glycerol-3-phosphate dehydrogenase [NAD(+)] to synthesize sn-glycerol 3-phosphate. Second, the mitochondrial outer membrane enzyme glycerol-3-phosphate acyltransferase esterifies an acyl-group to the sn-1 position of sn-glycerol 3-phosphate to form 1-acyl-sn-glycerol 3-phosphate (lysophosphatidic acid or LPA). Third, the enzyme 1-acyl-sn-glycerol-3-phosphate acyltransferase converts LPA into phosphatidic acid (PA or 1,2-diacyl-sn-glycerol 3-phosphate) by esterifying an acyl-group to the sn-2 position of the glycerol backbone. PA is then transferred to the inner mitochondrial membrane to continue cardiolipin synthesis. Fourth, magnesium-dependent phosphatidate cytidylyltransferase catalyzes the conversion of PA into CDP-diacylglycerol. Fifth, CDP-diacylglycerol--glycerol-3-phosphate 3-phosphatidyltransferase synthesizes phosphatidylglycerophosphate (PGP). Sixth, phosphatidylglycerophosphatase and protein-tyrosine phosphatase dephosphorylates PGP to form phosphatidylglycerol (PG). Last, cardiolipin synthase catalyzes the synthesis of cardiolipin by transferring a phosphatidyl group from a second CDP-diacylglycerol to PG. It requires a divalent metal cation cofactor. Newly synthesized cardiolipins undergo remodeling, a process carried out by the enzyme tafazzin. A mutated tafazzin gene disrupts this post-synthetic remodeling and causes Barth syndrome (BTHS), an X-linked human disease (PMID: 16973164). BTHS patients seem to lack acyl specificity and consequently, many potential cardiolipin species can exist (PMID: 16226238).

Reactions:
1. NADH + Dihydroxyacetone phosphate + Hydrogen Ion => NAD + Glycerol 3-phosphate; catalysed by Glycerol-3-phosphate dehydrogenase [NAD(+)], cytoplasmic (GPD1)
2. Isododecanoyl-CoA + Glycerol 3-phosphate => Coenzyme A + LPA(i-12:0/0:0); catalysed by Glycerol-3-phosphate acyltransferase 1, mitochondrial (GPAM)
3. LPA(i-12:0/0:0) + Isotetracosanoyl-CoA => Coenzyme A + PA(i-12:0/i-24:0); catalysed by 1-acyl-sn-glycerol-3-phosphate acyltransferase epsilon (AGPAT5)
4. PA(i-12:0/i-24:0) + Cytidine triphosphate => CDP-DG(i-12:0/i-24:0) + Pyrophosphate; catalysed by Phosphatidate cytidylyltransferase 2 (CDS2); EC 2.7.7.41
5. CDP-DG(i-12:0/i-24:0) + Glycerol 3-phosphate => Cytidine monophosphate + PGP(i-12:0/i-24:0); catalysed by CDP-diacylglycerol--glycerol-3-phosphate 3-phosphatidyltransferase, mitochondrial (PGS1); EC 2.7.8.5
6. Water + PGP(i-12:0/i-24:0) => PG(i-12:0/i-24:0) + Phosphate; catalysed by Phosphatidylglycerophosphatase and protein-tyrosine phosphatase 1 (PTPMT1)
7. PG(i-12:0/i-24:0) + CDP-DG(i-14:0/a-21:0) => Cytidine monophosphate + CL(i-12:0/i-24:0/i-14:0/a-21:0); catalysed by Cardiolipin synthase (CRLS1)

Linked pathways:
Glycolysis via Dihydroxyacetone phosphate

Proteins:
Phosphatidate cytidylyltransferase 2 (CDS2, O95674); Cardiolipin synthase (CRLS1, Q9UJA2); CDP-diacylglycerol--glycerol-3-phosphate 3-phosphatidyltransferase, mitochondrial (PGS1, Q32NB8); Glycerol-3-phosphate acyltransferase 1, mitochondrial (GPAM, Q9HCL2); Glycerol-3-phosphate dehydrogenase [NAD(+)], cytoplasmic (GPD1, P21695); Phosphatidylglycerophosphatase and protein-tyrosine phosphatase 1 (PTPMT1, Q8WUK0); 1-acyl-sn-glycerol-3-phosphate acyltransferase epsilon (AGPAT5, Q9NUQ2)

Metabolites:
CDP-DG(i-12:0/i-24:0); CDP-DG(i-14:0/a-21:0); CL(i-12:0/i-24:0/i-14:0/a-21:0); Coenzyme A; Cytidine monophosphate; Cytidine triphosphate; Dihydroxyacetone phosphate; Glycerol 3-phosphate; Hydrogen Ion; Isododecanoyl-CoA; Isotetracosanoyl-CoA; LPA(i-12:0/0:0); NAD; NADH; PA(i-12:0/i-24:0); PG(i-12:0/i-24:0); PGP(i-12:0/i-24:0); Phosphate; Pyrophosphate; Water

References:
PMID 16678169, PMID 21173190, PMID 22409430, PMID 18238778, PMID 16460752, PMID 24549054, PMID 7772607, PMID 14702039, PMID 17974005